Path2Models BMID000000142703: Lysine degradation
Organism: Psychroflexus torquis (strain ATCC 700755 / ACAM 623)
7 reactions and 11 genes.
The model assigns no subsystems; reactions are grouped by the KEGG pathway of their KEGG reaction, so a group may be only a fragment of its pathway. Arrows are two-way because the pipeline did not curate directions.

reaction | equation | compartment | EC | gene rule | PMID
Acetyl-CoA:acetyl-CoA C-acetyltransferase | CoA + acetoacetyl-CoA(4-) <=> 2 acetyl-CoA(4-) | intracellular | 2.3.1.16, 2.3.1.9 | P700755_000110 | -
2-Oxoadipate:lipoamde 2-oxidoreductase(decarboxylating and acceptor-succinylating) | 2 H(+) + 2-oxoadipate(2-) + Enzyme N6-(lipoyl)lysine <=> CO(2) + [Dihydrolipoyllysine-residue succinyltransferase] S-glutaryldihydrolipoyllysine | intracellular | 1.2.4.2 | P700755_002441 | -
Glutaryl-CoA:dihydrolipoamide S-succinyltransferase | dihydrolipoylprotein + glutaryl-CoA(5-) <=> CoA + [Dihydrolipoyllysine-residue succinyltransferase] S-glutaryldihydrolipoyllysine | intracellular | 2.3.1.61 | P700755_002442 or P700755_003187 | -
Glutaryl-CoA:(acceptor) 2,3-oxidoreductase (decarboxylating) | CO(2) + crotonoyl-CoA(4-) + a reduced electron-transfer flavoprotein <=> Electron-transferring flavoprotein + glutaryl-CoA(5-) | intracellular | 1.3.8.6, 1.3.99.7 | P700755_002321 | -
(S)-3-Hydroxybutanoyl-CoA hydro-lyase | H2O + crotonoyl-CoA(4-) <=> (S)-3-hydroxybutanoyl-CoA(4-) | intracellular | 4.2.1.-, 4.2.1.116, 4.2.1.17, 4.2.1.55 | P700755_002103 | -
(S)-3-Hydroxybutanoyl-CoA:NAD+ oxidoreductase | H(+) + NADH(2-) + acetoacetyl-CoA(4-) <=> (S)-3-hydroxybutanoyl-CoA(4-) + NAD(+) | intracellular | 1.1.1.157, 1.1.1.211, 1.1.1.35 | P700755_003621 or P700755_000548 or P700755_000799 or P700755_002669 | -
4-Trimethylammoniobutanal:NAD+ 1-oxidoreductase | H2O + NAD(+) + 4-trimethylammoniobutanal <=> 2 H(+) + NADH(2-) + 4-(trimethylammonio)butanoate | intracellular | 1.2.1.3, 1.2.1.47 | P700755_001767 | -